Inorganic Ion Transport and Metabolism in an organism or community that the file does not name
Subsystem of Af8774 (TANG-Wentao/SRP_MetabolicModel), a genome-scale metabolic model of an organism or community that the file does not name. It holds 3 reactions and 5 genes.
The model file names no subsystems; reactions are grouped by the subsystem or pathway that their identifiers have in BiGG, VMH, KEGG or MetaCyc, so a group may be only a fragment of its pathway.

- Phosphate [extracellular space] + ATP [cytosol] + H2O [cytosol] -> ADP [cytosol] + H+ [cytosol] + 2 Phosphate [cytosol]. phosphate-transporting ATPase (EC 7.3.2.1, 3.6.3.27), encoded by AFULGI_RS07035 and AFULGI_RS07030 and AFULGI_RS07040. MetaNetX MNXR102870.
- Phosphate [cytosol] + H+ [cytosol] -> H+ [extracellular space] + Phosphate [extracellular space]. Inorganic phosphate transporter (EC 2.A.20.-.-), encoded by AFULGI_RS04135. MetaNetX MNXR102872.
- ATP [cytosol] + Cu2+ [cytosol] + H2O [cytosol] -> Cu2+ [extracellular space] + Phosphate [cytosol] + ADP [cytosol] + H+ [cytosol]. Copper-transporting ATPase (EC 3.6.3.4, 3.6.3.-), encoded by AFULGI_RS02255. MetaNetX MNXR96950.